Transport [erm, n] in Saccharomyces cerevisiae S288C
Subsystem of Model Exported from COBRA Toolbox (hongzhonglu/yeast_GEM_multi_omics_analysis), a genome-scale metabolic model of Saccharomyces cerevisiae S288C. It holds 8 reactions.

reaction | equation | compartment | EC | gene rule | PMID
r_3929: 1-phosphatidyl-1D-myo-inositol (1-16:0, 2-16:1) transport, ER membrane-nucleus | 1-phosphatidyl-1D-myo-inositol (1-16:0, 2-16:1) (s_3118) <=> 1-phosphatidyl-1D-myo-inositol (1-16:0, 2-16:1) (s_3376) | cytoplasm | - | - | -
r_3930: 1-phosphatidyl-1D-myo-inositol (1-16:1, 2-16:1) transport, ER membrane-nucleus | 1-phosphatidyl-1D-myo-inositol (1-16:1, 2-16:1) (s_3119) <=> 1-phosphatidyl-1D-myo-inositol (1-16:1, 2-16:1) (s_3378) | cytoplasm | - | - | -
r_3931: 1-phosphatidyl-1D-myo-inositol (1-18:0, 2-16:1) transport, ER membrane-nucleus | 1-phosphatidyl-1D-myo-inositol (1-18:0, 2-16:1) (s_3120) <=> 1-phosphatidyl-1D-myo-inositol (1-18:0, 2-16:1) (s_3380) | cytoplasm | - | - | -
r_3932: 1-phosphatidyl-1D-myo-inositol (1-18:1, 2-16:1) transport, ER membrane-nucleus | 1-phosphatidyl-1D-myo-inositol (1-18:1, 2-16:1) (s_3121) <=> 1-phosphatidyl-1D-myo-inositol (1-18:1, 2-16:1) (s_3382) | cytoplasm | - | - | -
r_3933: 1-phosphatidyl-1D-myo-inositol (1-16:0, 2-18:1) transport, ER membrane-nucleus | 1-phosphatidyl-1D-myo-inositol (1-16:0, 2-18:1) (s_3122) <=> 1-phosphatidyl-1D-myo-inositol (1-16:0, 2-18:1) (s_3384) | cytoplasm | - | - | -
r_3934: 1-phosphatidyl-1D-myo-inositol (1-16:1, 2-18:1) transport, ER membrane-nucleus | 1-phosphatidyl-1D-myo-inositol (1-16:1, 2-18:1) (s_3123) <=> 1-phosphatidyl-1D-myo-inositol (1-16:1, 2-18:1) (s_3386) | cytoplasm | - | - | -
r_3935: 1-phosphatidyl-1D-myo-inositol (1-18:0, 2-18:1) transport, ER membrane-nucleus | 1-phosphatidyl-1D-myo-inositol (1-18:0, 2-18:1) (s_3124) <=> 1-phosphatidyl-1D-myo-inositol (1-18:0, 2-18:1) (s_3388) | cytoplasm | - | - | -
r_3936: 1-phosphatidyl-1D-myo-inositol (1-18:1, 2-18:1) transport, ER membrane-nucleus | 1-phosphatidyl-1D-myo-inositol (1-18:1, 2-18:1) (s_3125) <=> 1-phosphatidyl-1D-myo-inositol (1-18:1, 2-18:1) (s_3390) | cytoplasm | - | - | -